A KEGG organism pathway
Organism: Burkholderia diffusa (Prokaryotes > Bacteria > Betaproteobacteria > Burkholderia) (part 3 of 3)
Projected from a reference pathway through KEGG orthologs, so not all of it need apply to this organism.

## Further reactions
2-Deoxy-5-keto-D-gluconic acid <=> 2-Deoxy-5-keto-D-gluconic acid 6-phosphate. 2-Deoxy-5-keto-D-gluconic acid + ATP <=> 2-Deoxy-5-keto-D-gluconic acid 6-phosphate + ADP (R05661, EC 2.7.1.92). Catalysed by 5-dehydro-2-deoxygluconokinase: WI26_06415.
Benzoyl phosphate <=> Benzoate. Benzoyl phosphate + H2O <=> Benzoate + Orthophosphate (R01421, EC 3.6.1.7). Catalysed by acylphosphatase: WI26_26245.
Pyridoxine <=> Pyridoxal. Pyridoxine + NADP+ <=> Pyridoxal + NADPH + H+ (R01708, EC 1.1.1.65). Catalysed by pyridoxine 4-dehydrogenase: WI26_28910.
Pyridoxamine <=> Pyridoxal. Pyridoxamine + H2O + Oxygen <=> Pyridoxal + Ammonia + Hydrogen peroxide (R01710, EC 1.4.3.5). Catalysed by pyridoxamine 5'-phosphate oxidase: WI26_12415, WI26_16700.
Pyridoxine <=> Pyridoxal. Pyridoxine + Oxygen <=> Pyridoxal + Hydrogen peroxide (R01711, EC 1.4.3.5). Catalysed by pyridoxamine 5'-phosphate oxidase: WI26_12415, WI26_16700.
L-Homoserine <=> O-Phospho-L-homoserine. ATP + L-Homoserine <=> ADP + O-Phospho-L-homoserine (R01771, EC 2.7.1.39). Catalysed by homoserine kinase type II: WI26_18090.
O-Phospho-L-homoserine <=> L-Threonine. O-Phospho-L-homoserine + H2O <=> L-Threonine + Orthophosphate (R01466, EC 4.2.3.1). Catalysed by threonine synthase: WI26_08780.
L-Threonine <=> Glycine. L-Threonine <=> Glycine + Acetaldehyde (R00751, EC 4.1.2.48). Catalysed by threonine aldolase: WI26_25940.
L-Homoserine <=> L-Aspartate 4-semialdehyde. L-Homoserine + NAD+ <=> L-Aspartate 4-semialdehyde + NADH + H+ (R01773, EC 1.1.1.3). Catalysed by homoserine dehydrogenase: WI26_08785.
L-Homoserine <=> L-Aspartate 4-semialdehyde. L-Homoserine + NADP+ <=> L-Aspartate 4-semialdehyde + NADPH + H+ (R01775, EC 1.1.1.3). Catalysed by homoserine dehydrogenase: WI26_08785.
L-Homoserine <=> O-Succinyl-L-homoserine. Succinyl-CoA + L-Homoserine <=> CoA + O-Succinyl-L-homoserine (R01777, EC 2.3.1.46). Catalysed by homoserine O-acetyltransferase/O-succinyltransferase: metX (WI26_15010).
Testosterone <=> Androstenedione. Testosterone + NAD+ <=> Androstenedione + NADH + H+ (R01836, EC 1.1.1.51). Catalysed by 3(or 17)beta-hydroxysteroid dehydrogenase: WI26_20980.
Androstenedione <=> Androsta-1,4-diene-3,17-dione. Androstenedione + Acceptor <=> Androsta-1,4-diene-3,17-dione + Reduced acceptor (R09884, EC 1.3.99.4). Catalysed by 3-oxosteroid 1-dehydrogenase: WI26_21365.
Androsta-1,4-diene-3,17-dione <=> 9alpha-Hydroxyandrosta-1,4-diene-3,17-dione. Androsta-1,4-diene-3,17-dione + 2 Reduced ferredoxin + 2 H+ + Oxygen <=> 9alpha-Hydroxyandrosta-1,4-diene-3,17-dione + 2 Oxidized ferredoxin + H2O (R09860, EC 1.14.15.30). Catalysed by 3-ketosteroid 9alpha-monooxygenase subunit A: WI26_21190, WI26_21235; 3-ketosteroid 9alpha-monooxygenase subunit B: WI26_21355.
3-Hydroxy-9,10-secoandrosta-1,3,5(10)-triene-9,17-dione <=> 3,4-Dihydroxy-9,10-secoandrosta-1,3,5(10)-triene-9,17-dione. 3-Hydroxy-9,10-secoandrosta-1,3,5(10)-triene-9,17-dione + Reduced FMN + Oxygen <=> 3,4-Dihydroxy-9,10-secoandrosta-1,3,5(10)-triene-9,17-dione + FMN + H2O (R09819, EC 1.14.14.12). Catalysed by 3-hydroxy-9,10-secoandrosta-1,3,5(10)-triene-9,17-dione monooxygenase: WI26_21370.
3,4-Dihydroxy-9,10-secoandrosta-1,3,5(10)-triene-9,17-dione <=> 3-Hydroxy-5,9,17-trioxo-4,5:9,10-disecoandrosta-1(10),2-dien-4-oate. 3,4-Dihydroxy-9,10-secoandrosta-1,3,5(10)-triene-9,17-dione + Oxygen <=> 3-Hydroxy-5,9,17-trioxo-4,5:9,10-disecoandrosta-1(10),2-dien-4-oate (R04597, EC 1.13.11.25). Catalysed by 3,4-dihydroxy-9,10-secoandrosta-1,3,5(10)-triene-9,17-dione 4,5-dioxygenase: WI26_21320.
Links 3-Hydroxy-5,9,17-trioxo-4,5:9,10-disecoandrosta-1(10),2-dien-4-oate and 3-[(3aS,4S,7aS)-7a-Methyl-1,5-dioxo-octahydro-1H-inden-4-yl]propanoate. 3-Hydroxy-5,9,17-trioxo-4,5:9,10-disecoandrosta-1(10),2-dien-4-oate + H2O <=> 3-[(3aS,4S,7aS)-7a-Methyl-1,5-dioxo-octahydro-1H-inden-4-yl]propanoate + (2Z,4Z)-2-Hydroxyhexa-2,4-dienoate (R09883, EC 3.7.1.17). Catalysed by 4,5:9,10-diseco-3-hydroxy-5,9,17-trioxoandrosta-1(10),2-diene-4-oate hydrolase: WI26_21125.
3-[(3aS,4S,7aS)-7a-Methyl-1,5-dioxo-octahydro-1H-inden-4-yl]propanoate <=> 3-[(3aS,4S,7aS)-7a-Methyl-1,5-dioxo-octahydro-1H-inden-4-yl]propanoyl-CoA. ATP + 3-[(3aS,4S,7aS)-7a-Methyl-1,5-dioxo-octahydro-1H-inden-4-yl]propanoate + CoA <=> AMP + Diphosphate + 3-[(3aS,4S,7aS)-7a-Methyl-1,5-dioxo-octahydro-1H-inden-4-yl]propanoyl-CoA (R10769, EC 6.2.1.41). Catalysed by HIP---CoA ligase: WI26_21165, WI26_21350.
Testosterone <=> Androstenedione. Testosterone + NADP+ <=> Androstenedione + NADPH + H+ (R01838, EC 1.1.1.51). Catalysed by 3(or 17)beta-hydroxysteroid dehydrogenase: WI26_20980.
Pectate <=> Digalacturonate. Pectate + H2O <=> Digalacturonate + Pectate (R02360, EC 3.2.1.15). Catalysed by polygalacturonase: WI26_29565.
(S)-Lactaldehyde <=> (S)-Lactate. (S)-Lactaldehyde + NAD+ + H2O <=> (S)-Lactate + NADH + H+ (R01446, EC 1.2.1.22). Catalysed by lactaldehyde dehydrogenase / glycolaldehyde dehydrogenase: WI26_16280.
2,4-Diketo-3-deoxy-L-fuconate <=> (S)-Lactate. 2,4-Diketo-3-deoxy-L-fuconate + H2O <=> (S)-Lactate + Pyruvate (R10691, EC 3.7.1.26). Catalysed by 2,4-didehydro-3-deoxy-L-rhamnonate hydrolase: WI26_24110.
(4R,7R)-4-Isopropenyl-7-methyl-2-oxo-oxepanone <=> (3R)-6-Hydroxy-3-isopropenyl-heptanoate. (4R,7R)-4-Isopropenyl-7-methyl-2-oxo-oxepanone + H2O <=> (3R)-6-Hydroxy-3-isopropenyl-heptanoate (R06390, EC 3.1.1.83). Catalysed by epsilon-lactone hydrolase: WI26_13245.
epsilon-Caprolactone <=> 6-Hydroxyhexanoic acid. epsilon-Caprolactone + H2O <=> 6-Hydroxyhexanoic acid (R03751, EC 3.1.1.83). Catalysed by epsilon-lactone hydrolase: WI26_13245.
N-Succinyl-LL-2,6-diaminoheptanedioate <=> LL-2,6-Diaminoheptanedioate. N-Succinyl-LL-2,6-diaminoheptanedioate + H2O <=> Succinate + LL-2,6-Diaminoheptanedioate (R02734, EC 3.5.1.18). Catalysed by succinyl-diaminopimelate desuccinylase: WI26_09640.
LL-2,6-Diaminoheptanedioate <=> meso-2,6-Diaminoheptanedioate (R02735, EC 5.1.1.7). Catalysed by diaminopimelate epimerase: WI26_14940.
meso-2,6-Diaminoheptanedioate <=> L-Lysine. meso-2,6-Diaminoheptanedioate <=> L-Lysine + CO2 (R00451, EC 4.1.1.20). Catalysed by diaminopimelate decarboxylase: WI26_23525.
4-Hydroxy-3-methoxy-benzaldehyde <=> Vanillate. 4-Hydroxy-3-methoxy-benzaldehyde + NAD+ + H2O <=> Vanillate + NADH + H+ (R05699, EC 1.2.1.67). Catalysed by vanillin dehydrogenase: WI26_26520.
Vanillate <=> 3,4-Dihydroxybenzoate. Vanillate + Oxygen + NADH + H+ <=> 3,4-Dihydroxybenzoate + NAD+ + H2O + Formaldehyde (R05274, EC 1.14.13.82). Catalysed by vanillate monooxygenase: WI26_25000; vanillate monooxygenase ferredoxin subunit: WI26_25005.
2-Carboxy-2,5-dihydro-5-oxofuran-2-acetate <=> 3-Carboxy-cis,cis-muconate (R03307, EC 5.5.1.2). Catalysed by 3-carboxy-cis,cis-muconate cycloisomerase: WI26_15580.
2-Carboxy-2,5-dihydro-5-oxofuran-2-acetate <=> 2-Oxo-2,3-dihydrofuran-5-acetate. 2-Carboxy-2,5-dihydro-5-oxofuran-2-acetate <=> 2-Oxo-2,3-dihydrofuran-5-acetate + CO2 (R03470, EC 4.1.1.44). Catalysed by 4-carboxymuconolactone decarboxylase: WI26_08730, WI26_15590, WI26_17140, WI26_19170, WI26_24640.
3-Hydroxy-3-(4-methylpent-3-en-1-yl)glutaryl-CoA <=> 7-Methyl-3-oxo-6-octenoyl-CoA. 3-Hydroxy-3-(4-methylpent-3-en-1-yl)glutaryl-CoA <=> 7-Methyl-3-oxo-6-octenoyl-CoA + Acetate (R08090, EC 4.1.3.4). Catalysed by hydroxymethylglutaryl-CoA lyase: WI26_08090, WI26_14275.
7-Methyl-3-oxo-6-octenoyl-CoA <=> 5-Methylhex-4-enoyl-CoA + Acetyl-CoA. 7-Methyl-3-oxo-6-octenoyl-CoA + CoA <=> 5-Methylhex-4-enoyl-CoA + Acetyl-CoA (R08091, EC 2.3.1.16). Catalysed by acetyl-CoA acyltransferase: WI26_13110.
(2E)-5-Methylhexa-2,4-dienoyl-CoA <=> 3-Hydroxy-5-methylhex-4-enoyl-CoA. (2E)-5-Methylhexa-2,4-dienoyl-CoA + H2O <=> 3-Hydroxy-5-methylhex-4-enoyl-CoA (R08093, EC 4.2.1.17). Catalysed by enoyl-CoA hydratase: WI26_02245.
5-Methyl-3-oxo-4-hexenoyl-CoA <=> 3-Methylcrotonyl-CoA. 5-Methyl-3-oxo-4-hexenoyl-CoA + CoA <=> 3-Methylcrotonyl-CoA + Acetyl-CoA (R08095, EC 2.3.1.16). Catalysed by acetyl-CoA acyltransferase: WI26_13110.
4-Hydroxyphenylglyoxylate <=> 4-Hydroxybenzaldehyde. 4-Hydroxyphenylglyoxylate <=> 4-Hydroxybenzaldehyde + CO2 (R02672, EC 4.1.1.7). Catalysed by benzoylformate decarboxylase: WI26_12485.
2-Chloromaleylacetate <=> 2-Maleylacetate. 2-Chloromaleylacetate + NADH <=> 2-Maleylacetate + NAD+ + Cl- (R05355, EC 1.3.1.32). Catalysed by maleylacetate reductase: WI26_16510.
2-Aminoethylphosphonate <=> Phosphonoacetaldehyde. 2-Aminoethylphosphonate + Pyruvate <=> Phosphonoacetaldehyde + L-Alanine (R04152, EC 2.6.1.37). Catalysed by 2-aminoethylphosphonate-pyruvate transaminase: WI26_15245, WI26_19315, WI26_25315.
O-Phospho-L-serine <=> 3-Phosphonooxypyruvate. O-Phospho-L-serine + 2-Oxoglutarate <=> 3-Phosphonooxypyruvate + L-Glutamate (R04173, EC 2.6.1.52). Catalysed by phosphoserine aminotransferase: WI26_04705.
2,3,4,5-Tetrahydrodipicolinate <=> (2S,4S)-4-Hydroxy-2,3,4,5-tetrahydrodipicolinate. 2,3,4,5-Tetrahydrodipicolinate + NAD+ + H2O <=> (2S,4S)-4-Hydroxy-2,3,4,5-tetrahydrodipicolinate + NADH + H+ (R04198, EC 1.17.1.8). Catalysed by 4-hydroxy-tetrahydrodipicolinate reductase: WI26_02760, WI26_23200.
2,3,4,5-Tetrahydrodipicolinate <=> (2S,4S)-4-Hydroxy-2,3,4,5-tetrahydrodipicolinate. 2,3,4,5-Tetrahydrodipicolinate + NADP+ + H2O <=> (2S,4S)-4-Hydroxy-2,3,4,5-tetrahydrodipicolinate + NADPH + H+ (R04199, EC 1.17.1.8). Catalysed by 4-hydroxy-tetrahydrodipicolinate reductase: WI26_02760, WI26_23200.
3-Chloro-cis,cis-muconate <=> Protoanemonin. 3-Chloro-cis,cis-muconate <=> Protoanemonin + Hydrochloric acid + CO2 (R05390, EC 5.5.1.1). Catalysed by muconate cycloisomerase: WI26_17640, WI26_27650.
Protoanemonin <=> cis-Acetylacrylate. Protoanemonin + H2O <=> cis-Acetylacrylate (R05510, EC 3.1.1.45). Catalysed by carboxymethylenebutenolidase: WI26_00970, WI26_18125, WI26_29040, WI26_30010.
2-Bromomaleylacetate <=> 2-Maleylacetate. 2-Bromomaleylacetate + NADH + H+ <=> 2-Maleylacetate + NAD+ + Bromide (R07781, EC 1.3.1.32). Catalysed by maleylacetate reductase: WI26_16510.
2,3,4,5-Tetrahydrodipicolinate <=> N-Succinyl-2-L-amino-6-oxoheptanedioate. Succinyl-CoA + 2,3,4,5-Tetrahydrodipicolinate + H2O <=> CoA + N-Succinyl-2-L-amino-6-oxoheptanedioate (R04365, EC 2.3.1.117). Catalysed by 2,3,4,5-tetrahydropyridine-2,6-dicarboxylate N-succinyltransferase: WI26_09630.
N-Succinyl-LL-2,6-diaminoheptanedioate <=> N-Succinyl-2-L-amino-6-oxoheptanedioate. N-Succinyl-LL-2,6-diaminoheptanedioate + 2-Oxoglutarate <=> N-Succinyl-2-L-amino-6-oxoheptanedioate + L-Glutamate (R04475, EC 2.6.1.17). Catalysed by acetylornithine/N-succinyldiaminopimelate aminotransferase: argD (WI26_12030); N-succinyldiaminopimelate aminotransferase: WI26_09625.
4-Carboxy-4-hydroxy-2-oxoadipate <=> (1E,3E)-4-Hydroxybuta-1,3-diene-1,2,4-tricarboxylate. 4-Carboxy-4-hydroxy-2-oxoadipate <=> (1E)-4-Oxobut-1-ene-1,2,4-tricarboxylate + H2O (R04478, EC 4.2.1.83). Catalysed by 4-oxalmesaconate hydratase: WI26_29670.
cis-4-Carboxymethylenebut-2-en-4-olide <=> 2-Maleylacetate. cis-4-Carboxymethylenebut-2-en-4-olide + H2O <=> 2-Maleylacetate (R03893, EC 3.1.1.45). Catalysed by carboxymethylenebutenolidase: WI26_00970, WI26_18125, WI26_29040, WI26_30010.
3-Sulfocatechol <=> 2-Hydroxymuconate. 3-Sulfocatechol + Oxygen + H2O <=> 2-Hydroxymuconate + Sulfite (R07795, EC 1.13.11.2). Catalysed by catechol 2,3-dioxygenase: WI26_15970.
Ethanol <=> Acetaldehyde. Ethanol + 2 Ferricytochrome c <=> 2 Ferrocytochrome c + Acetaldehyde + 2 H+ (R05198, EC 1.1.2.8). Catalysed by alcohol dehydrogenase (cytochrome c): WI26_29510.
2-Chloroethanol <=> Chloroacetaldehyde. 2-Chloroethanol + 2 Ferricytochrome c <=> Chloroacetaldehyde + 2 Ferrocytochrome c + 2 H+ (R05285, EC 1.1.2.8). Catalysed by alcohol dehydrogenase (cytochrome c): WI26_29510.
Chloroacetaldehyde <=> Chloroacetic acid. Chloroacetaldehyde + NAD+ + H2O <=> Chloroacetic acid + NADH + H+ (R05286, EC 1.2.1.3). Catalysed by aldehyde dehydrogenase (NAD+): WI26_08355, WI26_11655, WI26_16505, WI26_28810.
Chloroacetic acid <=> Glycolate. Chloroacetic acid + H2O <=> Glycolate + Hydrochloric acid (R05287, EC 3.8.1.2, 3.8.1.3). Catalysed by 2-haloacid dehalogenase: WI26_02105, WI26_09735, WI26_19030, WI26_28865; haloacetate dehalogenase: WI26_14300, WI26_30480.
4-Methylmuconolactone <=> 3-Methyl-cis,cis-hexadienedioate (R05300, EC 5.5.1.1). Catalysed by muconate cycloisomerase: WI26_17640, WI26_27650.
trans-3-Chloro-2-propene-1-ol <=> trans-3-Chloroallyl aldehyde. trans-3-Chloro-2-propene-1-ol + NAD+ <=> trans-3-Chloroallyl aldehyde + NADH + H+ (R05233, EC 1.1.1.1). Catalysed by S-(hydroxymethyl)glutathione dehydrogenase / alcohol dehydrogenase: WI26_29025; alcohol dehydrogenase, propanol-preferring: WI26_20920, WI26_28135.
trans-3-Chloroallyl aldehyde <=> trans-3-Chloroacrylic acid. trans-3-Chloroallyl aldehyde + H2O <=> trans-3-Chloroacrylic acid + 2 H+ (R05237, EC 1.2.1.3). Catalysed by aldehyde dehydrogenase (NAD+): WI26_08355, WI26_11655, WI26_16505, WI26_28810.
cis-3-Chloro-2-propene-1-ol <=> cis-3-Chloroallyl aldehyde. cis-3-Chloro-2-propene-1-ol + NAD+ <=> cis-3-Chloroallyl aldehyde + NADH + H+ (R05234, EC 1.1.1.1). Catalysed by S-(hydroxymethyl)glutathione dehydrogenase / alcohol dehydrogenase: WI26_29025; alcohol dehydrogenase, propanol-preferring: WI26_20920, WI26_28135.
cis-3-Chloroallyl aldehyde <=> cis-3-Chloroacrylic acid. cis-3-Chloroallyl aldehyde + H2O <=> cis-3-Chloroacrylic acid + 2 H+ (R05238, EC 1.2.1.3). Catalysed by aldehyde dehydrogenase (NAD+): WI26_08355, WI26_11655, WI26_16505, WI26_28810.
3-Vinylcatechol <=> 2-Hydroxy-6-oxoocta-2,4,7-trienoate. 3-Vinylcatechol + Oxygen <=> 2-Hydroxy-6-oxoocta-2,4,7-trienoate (R05404, EC 1.13.11.2). Catalysed by catechol 2,3-dioxygenase: WI26_15970.
2-Hydroxy-6-oxoocta-2,4,7-trienoate <=> 2-Hydroxy-2,4-pentadienoate + Acrylic acid. 2-Hydroxy-6-oxoocta-2,4,7-trienoate + H2O <=> 2-Hydroxy-2,4-pentadienoate + Acrylic acid (R05362, EC 3.7.1.9). Catalysed by 2-hydroxymuconate-semialdehyde hydrolase: WI26_16010.
Phenylacetaldehyde <=> Phenylacetic acid. Phenylacetaldehyde + NAD+ + H2O <=> Phenylacetic acid + NADH + H+ (R02536, EC 1.2.1.39). Catalysed by phenylacetaldehyde dehydrogenase: WI26_17215, WI26_23115, WI26_30290.
Benzoylacetyl-CoA <=> Benzoyl-CoA. Benzoylacetyl-CoA + CoA <=> Benzoyl-CoA + Acetyl-CoA (R05506, EC 2.3.1.16). Catalysed by acetyl-CoA acyltransferase: WI26_13110.
3-(2,3-Dihydroxyphenyl)propanoate <=> 2-Hydroxy-6-oxonona-2,4-diene-1,9-dioate. 3-(2,3-Dihydroxyphenyl)propanoate + Oxygen <=> 2-Hydroxy-6-oxonona-2,4-diene-1,9-dioate (R04376, EC 1.13.11.16). Catalysed by 2,3-dihydroxyphenylpropionate 1,2-dioxygenase: mhpB.
3-(3-Hydroxyphenyl)propanoic acid <=> 3-(2,3-Dihydroxyphenyl)propanoate. 3-(3-Hydroxyphenyl)propanoic acid + Oxygen + NADH + H+ <=> 3-(2,3-Dihydroxyphenyl)propanoate + H2O + NAD+ (R06786, EC 1.14.13.127). Catalysed by 3-(3-hydroxy-phenyl)propionate hydroxylase: WI26_03590, WI26_04540, WI26_30210.
Phenylpropanoate <=> cis-3-(Carboxy-ethyl)-3,5-cyclo-hexadiene-1,2-diol. Phenylpropanoate + Oxygen + NADH + H+ <=> cis-3-(Carboxy-ethyl)-3,5-cyclo-hexadiene-1,2-diol + NAD+ (R06782, EC 1.14.12.19). Catalysed by 3-phenylpropionate/trans-cinnamate dioxygenase ferredoxin reductase component: WI26_22240, WI26_30270; 3-phenylpropionate/trans-cinnamate dioxygenase subunit alpha: WI26_30250; 3-phenylpropionate/trans-cinnamate dioxygenase subunit beta: WI26_30255; 3-phenylpropionate/trans-cinnamate dioxygenase ferredoxin component: WI26_22300, WI26_30260.
cis-3-(Carboxy-ethyl)-3,5-cyclo-hexadiene-1,2-diol <=> 3-(2,3-Dihydroxyphenyl)propanoate. cis-3-(Carboxy-ethyl)-3,5-cyclo-hexadiene-1,2-diol + NAD+ <=> 3-(2,3-Dihydroxyphenyl)propanoate + NADH + H+ (R06784, EC 1.3.1.87). Catalysed by 2,3-dihydroxy-2,3-dihydrophenylpropionate dehydrogenase: WI26_30265.
4-Chlorocatechol <=> 3-Chloro-cis,cis-muconate. 4-Chlorocatechol + Oxygen <=> 3-Chloro-cis,cis-muconate (R04258, EC 1.13.11.1). Catalysed by catechol 1,2-dioxygenase: WI26_17635, WI26_27660.
4-Chlorocatechol <=> 5-Chloro-2-hydroxymuconic semialdehyde. 4-Chlorocatechol + Oxygen <=> 5-Chloro-2-hydroxymuconic semialdehyde (R05406, EC 1.13.11.2). Catalysed by catechol 2,3-dioxygenase: WI26_15970.
cis-2-Chloro-4-carboxymethylenebut-2-en-1,4-olide <=> 2-Chloromaleylacetate. cis-2-Chloro-4-carboxymethylenebut-2-en-1,4-olide + H2O <=> 2-Chloromaleylacetate (R05511, EC 3.1.1.45). Catalysed by carboxymethylenebutenolidase: WI26_00970, WI26_18125, WI26_29040, WI26_30010.
trans-4-Carboxymethylenebut-2-en-4-olide <=> 2-Maleylacetate. trans-4-Carboxymethylenebut-2-en-4-olide + H2O <=> 2-Maleylacetate (R06838, EC 3.1.1.45). Catalysed by carboxymethylenebutenolidase: WI26_00970, WI26_18125, WI26_29040, WI26_30010.
Urea-1-carboxylate <=> CO2. Urea-1-carboxylate + H2O <=> 2 CO2 + 2 Ammonia (R00005, EC 3.5.1.54). Catalysed by allophanate hydrolase: WI26_26905.
Ferulate <=> Feruloyl-CoA. Ferulate + CoA + ATP <=> Feruloyl-CoA + Products of ATP breakdown (R05744, EC 6.2.1.34). Catalysed by trans-feruloyl-CoA synthase: WI26_26515.
N-Cyclohexylformamide <=> Cyclohexyl isocyanide. N-Cyclohexylformamide <=> Cyclohexyl isocyanide + H2O (R05771, EC 4.2.1.103). Catalysed by cyclohexyl-isocyanide hydratase: WI26_12850, WI26_18185.
(4S,7R)-4-Isopropenyl-7-methyl-2-oxo-oxepanone <=> (3S)-6-Hydroxy-3-isopropenyl-heptanoate. (4S,7R)-4-Isopropenyl-7-methyl-2-oxo-oxepanone + H2O <=> (3S)-6-Hydroxy-3-isopropenyl-heptanoate (R06392, EC 3.1.1.83). Catalysed by epsilon-lactone hydrolase: WI26_13245.
2,5-Dichloro-carboxymethylenebut-2-en-4-olide <=> 2,5-Dichloro-4-oxohex-2-enedioate. 2,5-Dichloro-carboxymethylenebut-2-en-4-olide + H2O <=> 2,5-Dichloro-4-oxohex-2-enedioate (R06835, EC 3.1.1.45). Catalysed by carboxymethylenebutenolidase: WI26_00970, WI26_18125, WI26_29040, WI26_30010.
2,5-Dichloro-4-oxohex-2-enedioate <=> 2-Chloro-3-oxoadipate. 2,5-Dichloro-4-oxohex-2-enedioate + 2 NADH + 2 H+ <=> 2-Chloro-3-oxoadipate + Hydrochloric acid + 2 NAD+ (R06848, EC 1.3.1.32). Catalysed by maleylacetate reductase: WI26_16510.
4-Hydroxyphenacyl alcohol <=> 4-Hydroxybenzoate. 4-Hydroxyphenacyl alcohol + Oxygen <=> 4-Hydroxybenzoate + Formate (R01305, EC 1.13.11.41). Catalysed by 2,4'-dihydroxyacetophenone dioxygenase: WI26_15495, WI26_20200.
1-Hydroxymethylnaphthalene <=> 1-Naphthaldehyde. 1-Hydroxymethylnaphthalene + NAD+ <=> 1-Naphthaldehyde + NADH + H+ (R06917, EC 1.1.1.1). Catalysed by S-(hydroxymethyl)glutathione dehydrogenase / alcohol dehydrogenase: WI26_29025; alcohol dehydrogenase, propanol-preferring: WI26_20920, WI26_28135.
(2-Naphthyl)methanol <=> 2-Naphthaldehyde. (2-Naphthyl)methanol + NAD+ <=> 2-Naphthaldehyde + NADH + H+ (R06927, EC 1.1.1.1). Catalysed by S-(hydroxymethyl)glutathione dehydrogenase / alcohol dehydrogenase: WI26_29025; alcohol dehydrogenase, propanol-preferring: WI26_20920, WI26_28135.
2-Phenylacetamide <=> Phenylacetic acid. 2-Phenylacetamide + H2O <=> Phenylacetic acid + Ammonia (R02540, EC 3.5.1.4). Catalysed by amidase: WI26_00965, WI26_16730, WI26_22190.
Phenylacetonitrile <=> Phenylacetic acid. Phenylacetonitrile + 2 H2O <=> Phenylacetic acid + Ammonia (R07855, EC 3.5.5.1). Catalysed by nitrilase: WI26_03010.
alpha-Oxo-benzeneacetic acid <=> Benzaldehyde. alpha-Oxo-benzeneacetic acid <=> Benzaldehyde + CO2 (R01764, EC 4.1.1.7). Catalysed by benzoylformate decarboxylase: WI26_12485.
Thiobenzamide <=> Thiobenzamide S-oxide. Thiobenzamide + Oxygen + NADPH + H+ <=> Thiobenzamide S-oxide + NADP+ + H2O (R07836, EC 1.14.13.-). Catalysed by monooxygenase: WI26_17150.
Thiobenzamide S-oxide <=> Thiobenzamide S,S-dioxide. Thiobenzamide S-oxide + NADPH + H+ + Oxygen <=> Thiobenzamide S,S-dioxide + NADP+ + H2O (R07837, EC 1.14.13.-). Catalysed by monooxygenase: WI26_17150.
Benzonitrile <=> Benzoate. Benzonitrile + 2 H2O <=> Benzoate + Ammonia (R05591, EC 3.5.5.1). Catalysed by nitrilase: WI26_03010.
Benzamide <=> Benzoate. Benzamide + H2O <=> Benzoate + Ammonia (R05590, EC 3.5.1.4). Catalysed by amidase: WI26_00965, WI26_16730, WI26_22190.
Trinitrotoluene <=> 4-Hydroxylamino-2,6-dinitrotoluene. Trinitrotoluene + 2 NADPH + 2 H+ <=> 4-Hydroxylamino-2,6-dinitrotoluene + 2 NADP+ + H2O (R08014, EC 1.-.-.-). Catalysed by N-ethylmaleimide reductase: WI26_21170, WI26_25755, WI26_30540.
Trinitrotoluene <=> 4-Hydroxylamino-2,6-dinitrotoluene. Trinitrotoluene + 2 NADH + 2 H+ <=> 4-Hydroxylamino-2,6-dinitrotoluene + 2 NAD+ + H2O (R08017, EC 1.-.-.-). Catalysed by N-ethylmaleimide reductase: WI26_21170, WI26_25755, WI26_30540.
Trinitrotoluene <=> 2-Hydroxylamino-4,6-dinitrotoluene. Trinitrotoluene + 2 NADH + 2 H+ <=> 2-Hydroxylamino-4,6-dinitrotoluene + 2 NAD+ + H2O (R08042, EC 1.-.-.-). Catalysed by N-ethylmaleimide reductase: WI26_21170, WI26_25755, WI26_30540.
2-Fluorobenzoate <=> 2-Fluorocyclohexadiene-cis,cis-1,2-diol-1-carboxylate. 2-Fluorobenzoate + NADH + H+ + Oxygen <=> 2-Fluorocyclohexadiene-cis,cis-1,2-diol-1-carboxylate + NAD+ (R08100, EC 1.14.12.10). Catalysed by benzoate/toluate 1,2-dioxygenase subunit alpha: WI26_27665; benzoate/toluate 1,2-dioxygenase subunit beta: WI26_27670; benzoate/toluate 1,2-dioxygenase reductase component: WI26_27675.
2-Fluorobenzoate <=> 6-Fluorocyclohexadiene-cis,cis-1,2-diol-1-carboxylate. 2-Fluorobenzoate + NADH + H+ + Oxygen <=> 6-Fluorocyclohexadiene-cis,cis-1,2-diol-1-carboxylate + NAD+ (R08101, EC 1.14.12.10). Catalysed by benzoate/toluate 1,2-dioxygenase subunit alpha: WI26_27665; benzoate/toluate 1,2-dioxygenase subunit beta: WI26_27670; benzoate/toluate 1,2-dioxygenase reductase component: WI26_27675.
3-Fluorocatechol <=> 2-Fluoro-cis,cis-muconate. 3-Fluorocatechol + Oxygen <=> 2-Fluoro-cis,cis-muconate (R08114, EC 1.13.11.1). Catalysed by catechol 1,2-dioxygenase: WI26_17635, WI26_27660.
5-Fluoromuconolactone <=> 2-Maleylacetate. 5-Fluoromuconolactone + H2O <=> 2-Maleylacetate + Hydrofluoric acid (R08120, EC 3.1.1.45). Catalysed by carboxymethylenebutenolidase: WI26_00970, WI26_18125, WI26_29040, WI26_30010.
4-Fluorocatechol <=> 3-Fluoro-cis,cis-muconate. 4-Fluorocatechol + Oxygen <=> 3-Fluoro-cis,cis-muconate (R08115, EC 1.13.11.1). Catalysed by catechol 1,2-dioxygenase: WI26_17635, WI26_27660.
3-Fluoro-cis,cis-muconate <=> 4-Fluoromuconolactone (R08116, EC 5.5.1.1). Catalysed by muconate cycloisomerase: WI26_17640, WI26_27650.
4-Fluoromuconolactone <=> 2-Maleylacetate. 4-Fluoromuconolactone + H2O <=> 2-Maleylacetate + Hydrofluoric acid (R08121, EC 3.1.1.45). Catalysed by carboxymethylenebutenolidase: WI26_00970, WI26_18125, WI26_29040, WI26_30010.
3-Fluorobenzoate <=> 3-Fluorocyclohexadiene-cis,cis-1,2-diol-1-carboxylate. 3-Fluorobenzoate + NADH + Oxygen + H+ <=> 3-Fluorocyclohexadiene-cis,cis-1,2-diol-1-carboxylate + NAD+ (R08108, EC 1.14.12.10). Catalysed by benzoate/toluate 1,2-dioxygenase subunit alpha: WI26_27665; benzoate/toluate 1,2-dioxygenase subunit beta: WI26_27670; benzoate/toluate 1,2-dioxygenase reductase component: WI26_27675.
3-Fluorocyclohexadiene-cis,cis-1,2-diol-1-carboxylate <=> 3-Fluorocatechol. 3-Fluorocyclohexadiene-cis,cis-1,2-diol-1-carboxylate + NAD+ <=> 3-Fluorocatechol + NADH + CO2 + H+ (R08111, EC 1.3.1.25). Catalysed by dihydroxycyclohexadiene carboxylate dehydrogenase: benD.
3-Fluorobenzoate <=> 5-Fluorocyclohexadiene-cis,cis-1,2-diol-1-carboxylate. 3-Fluorobenzoate + NADH + H+ + Oxygen <=> 5-Fluorocyclohexadiene-cis,cis-1,2-diol-1-carboxylate + NAD+ (R08109, EC 1.14.12.10). Catalysed by benzoate/toluate 1,2-dioxygenase subunit alpha: WI26_27665; benzoate/toluate 1,2-dioxygenase subunit beta: WI26_27670; benzoate/toluate 1,2-dioxygenase reductase component: WI26_27675.
5-Fluorocyclohexadiene-cis,cis-1,2-diol-1-carboxylate <=> 4-Fluorocatechol. 5-Fluorocyclohexadiene-cis,cis-1,2-diol-1-carboxylate + NAD+ <=> 4-Fluorocatechol + NADH + CO2 + H+ (R08112, EC 1.3.1.25). Catalysed by dihydroxycyclohexadiene carboxylate dehydrogenase: benD.
4-Fluorobenzoate <=> 4-Fluorocyclohexadiene-cis,cis-1,2-diol-1-carboxylate. 4-Fluorobenzoate + NADH + H+ + Oxygen <=> 4-Fluorocyclohexadiene-cis,cis-1,2-diol-1-carboxylate + NAD+ (R08110, EC 1.14.12.10). Catalysed by benzoate/toluate 1,2-dioxygenase subunit alpha: WI26_27665; benzoate/toluate 1,2-dioxygenase subunit beta: WI26_27670; benzoate/toluate 1,2-dioxygenase reductase component: WI26_27675.
4-Fluorocyclohexadiene-cis,cis-1,2-diol-1-carboxylate <=> 4-Fluorocatechol. 4-Fluorocyclohexadiene-cis,cis-1,2-diol-1-carboxylate + NAD+ <=> 4-Fluorocatechol + NADH + CO2 + H+ (R08113, EC 1.3.1.25). Catalysed by dihydroxycyclohexadiene carboxylate dehydrogenase: benD.
L-Fucose <=> L-Fucono-1,5-lactone. L-Fucose + NAD+ <=> L-Fucono-1,5-lactone + NADH + H+ (R08926, EC 1.1.1.122). Catalysed by D-threo-aldose 1-dehydrogenase: WI26_30380.
L-Fucono-1,5-lactone <=> L-Fuconate. L-Fucono-1,5-lactone + H2O <=> L-Fuconate (R10689, EC 3.1.1.120). Catalysed by L-fucono-1,5-lactonase: WI26_24080, WI26_30385.
L-Fuconate <=> 2-Dehydro-3-deoxy-L-fuconate. L-Fuconate <=> 2-Dehydro-3-deoxy-L-fuconate + H2O (R03688, EC 4.2.1.68). Catalysed by L-fuconate dehydratase: WI26_24105.
2-Dehydro-3-deoxy-L-fuconate <=> 2,4-Diketo-3-deoxy-L-fuconate. 2-Dehydro-3-deoxy-L-fuconate + NAD+ <=> 2,4-Diketo-3-deoxy-L-fuconate + NADH + H+ (R10690, EC 1.1.1.434). Catalysed by 2-dehydro-3-deoxy-L-fuconate 4-dehydrogenase: WI26_24115.
Tetrachlorocatechol <=> Tetrachloro-cis,cis-muconate. Tetrachlorocatechol + Oxygen <=> Tetrachloro-cis,cis-muconate (R09134, EC 1.13.11.1). Catalysed by catechol 1,2-dioxygenase: WI26_17635, WI26_27660.
2,3,5-Trichlorodienelactone <=> 2,3,5-Trichloromaleylacetate. 2,3,5-Trichlorodienelactone + H2O <=> 2,3,5-Trichloromaleylacetate (R09136, EC 3.1.1.45). Catalysed by carboxymethylenebutenolidase: WI26_00970, WI26_18125, WI26_29040, WI26_30010.
2,3,5-Trichloromaleylacetate <=> 2,4-Dichloro-3-oxoadipate. 2,3,5-Trichloromaleylacetate + 2 NADH + 2 H+ <=> 2,4-Dichloro-3-oxoadipate + 2 NAD+ + Hydrochloric acid (R09137, EC 1.3.1.32). Catalysed by maleylacetate reductase: WI26_16510.
2,3,5-Trichloromaleylacetate <=> 2,4-Dichloro-3-oxoadipate. 2,3,5-Trichloromaleylacetate + 2 NADPH + 2 H+ <=> 2,4-Dichloro-3-oxoadipate + 2 NADP+ + Hydrochloric acid (R09138, EC 1.3.1.32). Catalysed by maleylacetate reductase: WI26_16510.
3-Chloro-2-methyldienelactone <=> 3-Chloro-2-methylmaleylacetate. 3-Chloro-2-methyldienelactone + H2O <=> 3-Chloro-2-methylmaleylacetate (R09220, EC 3.1.1.45). Catalysed by carboxymethylenebutenolidase: WI26_00970, WI26_18125, WI26_29040, WI26_30010.
2-Chloro-5-methyl-cis-dienelactone <=> 2-Chloro-5-methylmaleylacetate. 2-Chloro-5-methyl-cis-dienelactone + H2O <=> 2-Chloro-5-methylmaleylacetate (R09222, EC 3.1.1.45). Catalysed by carboxymethylenebutenolidase: WI26_00970, WI26_18125, WI26_29040, WI26_30010.
2-Chloro-5-methylmaleylacetate <=> 5-Methylmaleylacetate. 2-Chloro-5-methylmaleylacetate + NADH + H+ <=> 5-Methylmaleylacetate + NAD+ + Hydrochloric acid (R09223, EC 1.3.1.32). Catalysed by maleylacetate reductase: WI26_16510.
5-Methylmaleylacetate <=> 2-Methyl-3-oxoadipate. 5-Methylmaleylacetate + NADH + H+ <=> 2-Methyl-3-oxoadipate + NAD+ (R09224, EC 1.3.1.32). Catalysed by maleylacetate reductase: WI26_16510.
Gallate <=> (1E)-4-Oxobut-1-ene-1,2,4-tricarboxylate. Gallate + Oxygen <=> (1E)-4-Oxobut-1-ene-1,2,4-tricarboxylate (R09565, EC 1.13.11.57). Catalysed by gallate dioxygenase: WI26_29680.
Ethanol <=> Acetaldehyde. Ethanol + Ubiquinone <=> Acetaldehyde + Ubiquinol (R09479, EC 1.1.5.5). Catalysed by alcohol dehydrogenase (quinone), cytochrome c subunit: WI26_19795, WI26_20600, WI26_27690.
1D-chiro-Inositol <=> 1-Keto-D-chiro-inositol. 1D-chiro-Inositol + NAD+ <=> 1-Keto-D-chiro-inositol + NADH + H+ (R09951, EC 1.1.1.369). Catalysed by myo-inositol 2-dehydrogenase / D-chiro-inositol 1-dehydrogenase: WI26_06440.
Epiandrosterone <=> 5alpha-Androstane-3,17-dione. Epiandrosterone + NAD+ <=> 5alpha-Androstane-3,17-dione + NADH + H+ (R09956, EC 1.1.1.51). Catalysed by 3(or 17)beta-hydroxysteroid dehydrogenase: WI26_20980.
5alpha-Androstane-3,17-dione <=> Androstenedione. 5alpha-Androstane-3,17-dione + Acceptor <=> Androstenedione + Reduced acceptor (R01834, EC 1.3.99.5). Catalysed by 3-oxo-5alpha-steroid 4-dehydrogenase: WI26_20960.
Dehydroepiandrosterone <=> 5-Androstene-3,17-dione. Dehydroepiandrosterone + NAD+ <=> 5-Androstene-3,17-dione + NADH + H+ (R09957, EC 1.1.1.51). Catalysed by 3(or 17)beta-hydroxysteroid dehydrogenase: WI26_20980.
5-Androstene-3,17-dione <=> Androstenedione (R09955, EC 5.3.3.1). Catalysed by steroid Delta-isomerase: WI26_26300.
Methanesulfonic acid <=> Sulfite. Methanesulfonic acid + Reduced FMN + Oxygen <=> FMN + Sulfite + H2O + Formaldehyde (R10206, EC 1.14.14.34, 1.14.14.5). Catalysed by FMN reductase: WI26_24890, WI26_29830; alkanesulfonate monooxygenase: WI26_07150, WI26_19940.
beta-L-Fucopyranose <=> L-Fucono-1,5-lactone. beta-L-Fucopyranose + NADP+ <=> L-Fucono-1,5-lactone + NADPH + H+ (R13105, EC 1.1.1.435). Catalysed by L-fucose dehydrogenase: WI26_24100.
3,24-Dioxocholest-4-en-26-oyl-CoA <=> 3-Oxochol-4-en-24-oyl-CoA. 3,24-Dioxocholest-4-en-26-oyl-CoA + CoA <=> 3-Oxochol-4-en-24-oyl-CoA + Propanoyl-CoA (R13467, EC 2.3.1.16). Catalysed by acetyl-CoA acyltransferase: WI26_13110.
3,22-Dioxochol-4-en-24-oyl-CoA <=> 3-Oxopregnene-20-carboxyl-CoA. 3,22-Dioxochol-4-en-24-oyl-CoA + CoA <=> 3-Oxopregnene-20-carboxyl-CoA + Acetyl-CoA (R13471, EC 2.3.1.16). Catalysed by acetyl-CoA acyltransferase: WI26_13110.
3-[(3aS,4S,5R,7aS)-5-Hydroxy-7a-methyl-1-oxooctahydro-1H-inden-4-yl]-3-oxopropanoyl-CoA <=> (3aS,4S,5R,7aS)-5-Hydroxy-7a-methyl-1-oxooctahydro-1H-indene-4-carboxyl-CoA + Acetyl-CoA. 3-[(3aS,4S,5R,7aS)-5-Hydroxy-7a-methyl-1-oxooctahydro-1H-inden-4-yl]-3-oxopropanoyl-CoA + CoA <=> (3aS,4S,5R,7aS)-5-Hydroxy-7a-methyl-1-oxooctahydro-1H-indene-4-carboxyl-CoA + Acetyl-CoA (R13479, EC 2.3.1.16). Catalysed by acetyl-CoA acyltransferase: WI26_13110.
9-Carboxy-6-methyl-3,7-dioxononanoyl-CoA <=> 7-Carboxy-4-methyl-5-oxoheptanoyl-CoA. 9-Carboxy-6-methyl-3,7-dioxononanoyl-CoA + CoA <=> 7-Carboxy-4-methyl-5-oxoheptanoyl-CoA + Acetyl-CoA (R13483, EC 2.3.1.16). Catalysed by acetyl-CoA acyltransferase: WI26_13110.
Guanidine <=> Carboxyguanidine. ATP + Guanidine + HCO3- <=> ADP + Orthophosphate + Carboxyguanidine (R13626, EC 6.3.4.26). Catalysed by urea/guanidine carboxylase: WI26_26900.

## Other genes on the map
WI26_25365: ribose ABC transporter [K02431; EC 5.1.3.29]
WI26_10125: 2Fe-2S ferredoxin [K04755]
WI26_29825: dimethyl sulfone monooxygenase SfnG [K17228; EC 1.14.14.35]
WI26_26525: p-hydroxycinnamoyl CoA hydratase/lyase [K18383; EC 4.1.2.61]

This pathway is Microbial metabolism in diverse environments - Burkholderia diffusa.
KEGG pathway bdf01120

## Modules complete in this genome
Pentose phosphate pathway (Pentose phosphate cycle) (M00004)
Pentose phosphate pathway, oxidative phase, glucose-6P => ribulose-5P (M00006)
Pentose phosphate pathway, non-oxidative phase, fructose-6P => ribose-5P (M00007)
Entner-Doudoroff pathway, glucose-6P => glyceraldehyde-3P + pyruvate (M00008)
Assimilatory sulfate reduction, sulfate => H2S (M00176)
Homoprotocatechuate degradation, homoprotocatechuate => 2-oxohept-3-enedioate (M00533)
Trans-cinnamate degradation, trans-cinnamate => acetyl-CoA (M00545)
Benzene degradation, benzene => catechol (M00548)
Dissimilatory nitrate reduction, nitrate => ammonia (M00530)
Benzoate degradation, benzoate => catechol / methylbenzoate => methylcatechol (M00551)
Anthranilate degradation, anthranilate => catechol (M00637)
Catechol ortho-cleavage, catechol => 3-oxoadipate (M00568)
Catechol meta-cleavage, catechol => acetyl-CoA / 4-methylcatechol => propanoyl-CoA (M00569)
Phosphate acetyltransferase-acetate kinase pathway, acetyl-CoA => acetate (M00579)
CAM (Crassulacean acid metabolism), dark (M00168)
Ectoine degradation, ectoine => aspartate (M00919)
Methylcitrate cycle (M00982)
